A KEGG organism pathway
Organism: Sphingobacterium sp. 21 (Prokaryotes > Bacteria > Bacteroidota > Sphingobacterium)
Projected from a reference pathway through KEGG orthologs, so not all of it need apply to this organism.

## Reaction sequence 1
1) GTP => 2,5-Diamino-6-(5-phospho-D-ribosylamino)pyrimidin-4(3H)-one. GTP + 4 H2O <=> Formate + 2,5-Diamino-6-(5-phospho-D-ribosylamino)pyrimidin-4(3H)-one + 2 Orthophosphate (R00425, EC 3.5.4.25). Catalysed by 3,4-dihydroxy 2-butanone 4-phosphate synthase / GTP cyclohydrolase II: Sph21_0565.
2) 2,5-Diamino-6-(5-phospho-D-ribosylamino)pyrimidin-4(3H)-one => 5-Amino-6-(5'-phosphoribosylamino)uracil. 2,5-Diamino-6-(5-phospho-D-ribosylamino)pyrimidin-4(3H)-one + H2O <=> 5-Amino-6-(5'-phosphoribosylamino)uracil + Ammonia (R03459, EC 3.5.4.26). Catalysed by diaminohydroxyphosphoribosylaminopyrimidine deaminase / 5-amino-6-(5-phosphoribosylamino)uracil reductase: Sph21_3390.
3) 5-Amino-6-(5'-phosphoribosylamino)uracil => 5-Amino-6-(5'-phospho-D-ribitylamino)uracil. 5-Amino-6-(5'-phospho-D-ribitylamino)uracil + NADP+ <=> 5-Amino-6-(5'-phosphoribosylamino)uracil + NADPH + H+ (R03458, EC 1.1.1.193). Catalysed by diaminohydroxyphosphoribosylaminopyrimidine deaminase / 5-amino-6-(5-phosphoribosylamino)uracil reductase: Sph21_3390.
4) 5-Amino-6-(5'-phospho-D-ribitylamino)uracil => 5-Amino-6-(1-D-ribitylamino)uracil. 5-Amino-6-(5'-phospho-D-ribitylamino)uracil + H2O <=> 5-Amino-6-(1-D-ribitylamino)uracil + Orthophosphate (R07280, EC 3.1.3.104). Catalysed by FMN hydrolase / 5-amino-6-(5-phospho-D-ribitylamino)uracil phosphatase: Sph21_2691.
5) New starting compound: D-Ribulose 5-phosphate => L-3,4-Dihydroxybutan-2-one 4-phosphate. D-Ribulose 5-phosphate <=> L-3,4-Dihydroxybutan-2-one 4-phosphate + Formate (R07281, EC 4.1.99.12). Catalysed by 3,4-dihydroxy 2-butanone 4-phosphate synthase / GTP cyclohydrolase II: Sph21_0565.
6) 5-Amino-6-(1-D-ribitylamino)uracil + L-3,4-Dihydroxybutan-2-one 4-phosphate => 6,7-Dimethyl-8-(D-ribityl)lumazine. 5-Amino-6-(1-D-ribitylamino)uracil + L-3,4-Dihydroxybutan-2-one 4-phosphate <=> 6,7-Dimethyl-8-(D-ribityl)lumazine + 2 H2O + Orthophosphate (R04457, EC 2.5.1.78). Catalysed by 6,7-dimethyl-8-ribityllumazine synthase: Sph21_5259.
7) 6,7-Dimethyl-8-(D-ribityl)lumazine => Riboflavin. 2 6,7-Dimethyl-8-(D-ribityl)lumazine <=> Riboflavin + 5-Amino-6-(1-D-ribitylamino)uracil (R00066, EC 2.5.1.9). Catalysed by riboflavin synthase: Sph21_3897.
8) Riboflavin => FMN. ATP + Riboflavin <=> ADP + FMN (R00549, EC 2.7.1.26). Catalysed by riboflavin kinase / FMN adenylyltransferase: Sph21_0551.
9) FMN => FAD. ATP + FMN <=> Diphosphate + FAD (R00161, EC 2.7.7.2). Catalysed by riboflavin kinase / FMN adenylyltransferase: Sph21_0551.

## Further reactions
  FMN => Riboflavin. FMN + H2O <=> Riboflavin + Orthophosphate (R00548, EC 3.1.3.102). Catalysed by FMN hydrolase / 5-amino-6-(5-phospho-D-ribitylamino)uracil phosphatase: Sph21_2691.
  Dimethylallyl phosphate + Reduced FMN => Prenylated FMNH2. Dimethylallyl phosphate + Reduced FMN <=> Prenylated FMNH2 + Orthophosphate (R11225, EC 2.5.1.129). Catalysed by flavin prenyltransferase: Sph21_5119.
  Dimethylallyl diphosphate => Dimethylallyl phosphate. Dimethylallyl diphosphate + H2O <=> Dimethylallyl phosphate + Orthophosphate (R12896, EC 3.6.1.-). Catalysed by ADP-ribose diphosphatase: Sph21_4472.

The pathway described above: Riboflavin metabolism - Sphingobacterium sp. 21
KEGG pathway shg00740
Class: Metabolism > Metabolism of cofactors and vitamins

## Modules complete in this genome
  Riboflavin biosynthesis, plants and bacteria, GTP => riboflavin/FMN/FAD (M00125)
